tarmod (hongzhonglu/AlphaGEM): Glycerolipid metabolism (part 1 of 3)
Organism: Saccharomyces cerevisiae S288C
325 reactions and 37 genes.

reaction | equation | compartment | EC | gene rule | PMID
alcohol dehydrogenase (glycerol, NADP) | D-glyceraldehyde + H+ + NADPH => glycerol + NADP(+) | cytosol | 1.1.1.-, 1.1.1.21 | A0A1D8PD78 or Q59Z55 or Q59QH2 or A0A1D8PNK3 or Q5ADT4 or Q5ADT3 or A0A1D8PD78 or A0A1D8PD74 | 12210903
glycerol dehydrogenase (NADP-dependent) | glycerol + NADP(+) => glycerone + H+ + NADPH | cytosol | 1.1.1.156 | Q5ADT4 or A0A1D8PD78 or Q59Z55 or Q59QH2 or Q5ADT3 | 11113971
dihydroxyacetone kinase | ATP + glycerone => ADP + dihydroxyacetone phosphate + H+ | cytosol | 2.7.1.28, 2.7.1.29 | unknown gene | -
glycerol kinase | ATP + glycerol => ADP + glycerol 3-phosphate + H+ | cytosol | 2.7.1.30 | Q59KQ1 | -
glycerol-3-phosphatase | glycerol 3-phosphate + H2O => glycerol + phosphate | cytosol | 3.1.3.21 | Q5A7M9 | -
glycerol-3-phosphate acyltransferase (16:0), ER membrane | 2 H+ + palmitoyl-CoA + glycerol 3-phosphate => CoA + 1-acyl-sn-glycerol 3-phosphate (16:0) | erm | 2.3.1.15, 2.3.1.42 | unknown gene | 22345606
1-acyl-sn-glycerol-3-phosphate acyltransferase (1-16:0, 2-16:1), ER membrane | palmitoleoyl-CoA(4-) + 1-acyl-sn-glycerol 3-phosphate (16:0) => CoA + phosphatidate (1-16:0, 2-16:1) | erm | 2.3.1.23, 2.3.1.51 | A0A1D8PHX1 | 22345606
1-acyl-sn-glycerol-3-phosphate acyltransferase (1-16:0, 2-18:1), ER membrane | oleoyl-CoA + 1-acyl-sn-glycerol 3-phosphate (16:0) => CoA + phosphatidate (1-16:0, 2-18:1) | erm | 2.3.1.23, 2.3.1.51 | Q5AEL8 or A0A1D8PHX1 | 22345606
glycerol-3-phosphate acyltransferase (16:1), ER membrane | 2 H+ + palmitoleoyl-CoA(4-) + glycerol 3-phosphate => CoA + 1-acyl-sn-glycerol 3-phosphate (16:1) | erm | 2.3.1.15, 2.3.1.42 | unknown gene | 22345606
1-acyl-sn-glycerol-3-phosphate acyltransferase (1-16:1, 2-16:1), ER membrane | palmitoleoyl-CoA(4-) + 1-acyl-sn-glycerol 3-phosphate (16:1) => CoA + phosphatidate (1-16:1, 2-16:1) | erm | 2.3.1.23, 2.3.1.51 | A0A1D8PHX1 | 22345606
1-acyl-sn-glycerol-3-phosphate acyltransferase (1-16:1, 2-18:1), ER membrane | oleoyl-CoA + 1-acyl-sn-glycerol 3-phosphate (16:1) => CoA + phosphatidate (1-16:1, 2-18:1) | erm | 2.3.1.23, 2.3.1.51 | Q5AEL8 or A0A1D8PHX1 | 22345606
dihydroxyacetone phosphate acyltransferase (16:0), ER membrane | 2 H+ + palmitoyl-CoA + dihydroxyacetone phosphate => CoA + acylglycerone phosphate (16:0) | erm | 2.3.1.15, 2.3.1.42 | unknown gene | 22345606
dihydroxyacetone phosphate acyltransferase (16:1), ER membrane | 2 H+ + palmitoleoyl-CoA(4-) + dihydroxyacetone phosphate => CoA + acylglycerone phosphate (16:1) | erm | 2.3.1.15, 2.3.1.42 | unknown gene | 22345606
1-acyl-sn-glycerol-3-phosphate acyltransferase (1-18:0, 2-16:1), ER membrane | palmitoleoyl-CoA(4-) + 1-acyl-sn-glycerol 3-phosphate (18:0) => CoA + phosphatidate (1-18:0, 2-16:1) | erm | 2.3.1.23, 2.3.1.51 | A0A1D8PHX1 | 22345606
1-acyl-sn-glycerol-3-phosphate acyltransferase (1-18:0, 2-18:1), ER membrane | oleoyl-CoA + 1-acyl-sn-glycerol 3-phosphate (18:0) => CoA + phosphatidate (1-18:0, 2-18:1) | erm | 2.3.1.23, 2.3.1.51 | Q5AEL8 or A0A1D8PHX1 | 22345606
1-acyl-sn-glycerol-3-phosphate acyltransferase (1-18:1, 2-16:1), ER membrane | palmitoleoyl-CoA(4-) + 1-acyl-sn-glycerol 3-phosphate (18:1) => CoA + phosphatidate (1-18:1, 2-16:1) | erm | 2.3.1.23, 2.3.1.51 | A0A1D8PHX1 | 22345606
1-acyl-sn-glycerol-3-phosphate acyltransferase (1-18:1, 2-18:1), ER membrane | oleoyl-CoA + 1-acyl-sn-glycerol 3-phosphate (18:1) => CoA + phosphatidate (1-18:1, 2-18:1) | erm | 2.3.1.23, 2.3.1.51 | Q5AEL8 or A0A1D8PHX1 | 22345606
1-acyl-sn-glycerol-3-phosphate acyltransferase (1-16:0, 2-18:1), lipid particle | oleoyl-CoA + 1-acyl-sn-glycerol 3-phosphate (16:0) => CoA + phosphatidate (1-16:0, 2-18:1) | lp | 2.3.1.51, 3.1.1.3 | Q5AEL8 or A0A1D8PIX8 or Q5AM72 | 22345606
1-acyl-sn-glycerol-3-phosphate acyltransferase (1-16:1, 2-18:1), lipid particle | oleoyl-CoA + 1-acyl-sn-glycerol 3-phosphate (16:1) => CoA + phosphatidate (1-16:1, 2-18:1) | lp | 2.3.1.51, 3.1.1.3 | Q5AEL8 or A0A1D8PIX8 or Q5AM72 | 22345606
1-acyl-sn-glycerol-3-phosphate acyltransferase (1-18:0, 2-18:1), lipid particle | oleoyl-CoA + 1-acyl-sn-glycerol 3-phosphate (18:0) => CoA + phosphatidate (1-18:0, 2-18:1) | lp | 2.3.1.51, 3.1.1.3 | Q5AEL8 or A0A1D8PIX8 or Q5AM72 | 22345606
1-acyl-sn-glycerol-3-phosphate acyltransferase (1-18:1, 2-18:1), lipid particle | oleoyl-CoA + 1-acyl-sn-glycerol 3-phosphate (18:1) => CoA + phosphatidate (1-18:1, 2-18:1) | lp | 2.3.1.51, 3.1.1.3 | Q5AEL8 or A0A1D8PIX8 or Q5AM72 | 22345606
diacylglycerol acyltransferase (1-16:0, 2-16:1, 3-16:0), ER membrane | palmitoyl-CoA + diglyceride (1-16:0, 2-16:1) => CoA + triglyceride (1-16:0, 2-16:1, 3-16:0) | erm | 2.3.1.20, 2.3.1.22, 2.3.1.26 | Q59Z52 or Q59SS8 | 22345606
diacylglycerol acyltransferase (1-16:0, 2-18:1, 3-16:0), ER membrane | palmitoyl-CoA + diglyceride (1-16:0, 2-18:1) => CoA + triglyceride (1-16:0, 2-18:1, 3-16:0) | erm | 2.3.1.20, 2.3.1.22, 2.3.1.26 | Q59Z52 or Q59SS8 | 22345606
diacylglycerol acyltransferase (1-16:1, 2-16:1, 3-16:0), ER membrane | palmitoyl-CoA + diglyceride (1-16:1, 2-16:1) => CoA + triglyceride (1-16:1, 2-16:1, 3-16:0) | erm | 2.3.1.20, 2.3.1.22, 2.3.1.26 | Q59Z52 or Q59SS8 | 22345606
diacylglycerol acyltransferase (1-16:1, 2-18:1, 3-16:0), ER membrane | palmitoyl-CoA + diglyceride (1-16:1, 2-18:1) => CoA + triglyceride (1-16:1, 2-18:1, 3-16:0) | erm | 2.3.1.20, 2.3.1.22, 2.3.1.26 | Q59Z52 or Q59SS8 | 22345606
diacylglycerol acyltransferase (1-18:0, 2-16:1, 3-16:0), ER membrane | palmitoyl-CoA + diglyceride (1-18:0, 2-16:1) => CoA + triglyceride (1-18:0, 2-16:1, 3-16:0) | erm | 2.3.1.20, 2.3.1.22, 2.3.1.26 | Q59Z52 or Q59SS8 | 22345606
diacylglycerol acyltransferase (1-18:0, 2-18:1, 3-16:0), ER membrane | palmitoyl-CoA + diglyceride (1-18:0, 2-18:1) => CoA + triglyceride (1-18:0, 2-18:1, 3-16:0) | erm | 2.3.1.20, 2.3.1.22, 2.3.1.26 | Q59Z52 or Q59SS8 | 22345606
diacylglycerol acyltransferase (1-18:1, 2-16:1, 3-16:0), ER membrane | palmitoyl-CoA + diglyceride (1-18:1, 2-16:1) => CoA + triglyceride (1-18:1, 2-16:1, 3-16:0) | erm | 2.3.1.20, 2.3.1.22, 2.3.1.26 | Q59Z52 or Q59SS8 | 22345606
diacylglycerol acyltransferase (1-18:1, 2-18:1, 3-16:0), ER membrane | palmitoyl-CoA + diglyceride (1-18:1, 2-18:1) => CoA + triglyceride (1-18:1, 2-18:1, 3-16:0) | erm | 2.3.1.20, 2.3.1.22, 2.3.1.26 | Q59Z52 or Q59SS8 | 22345606
diacylglycerol acyltransferase (1-16:0, 2-16:1, 3-16:1), ER membrane | palmitoleoyl-CoA(4-) + diglyceride (1-16:0, 2-16:1) => CoA + triglyceride (1-16:0, 2-16:1, 3-16:1) | erm | 2.3.1.20, 2.3.1.22, 2.3.1.26 | Q59Z52 or Q59SS8 | 22345606
PE (1-16:0, 2-16:1) diacylglycerol (1-16:0, 2-16:1) acyltransferase, ER membrane | diglyceride (1-16:0, 2-16:1) + phosphatidylethanolamine (1-16:0, 2-16:1) <=> triglyceride (1-16:0, 2-16:1, 3-16:1) + 1-acylglycerophosphoethanolamine (16:0) | erm | 2.3.1.158 | A0A1D8PCB0 | 22345606
PE (1-16:1, 2-16:1) diacylglycerol (1-16:0, 2-16:1) acyltransferase, ER membrane | diglyceride (1-16:0, 2-16:1) + phosphatidylethanolamine (1-16:1, 2-16:1) <=> triglyceride (1-16:0, 2-16:1, 3-16:1) + 1-acylglycerophosphoethanolamine (16:1) | erm | 2.3.1.158 | A0A1D8PCB0 | 22345606
PE (1-18:0, 2-16:1) diacylglycerol (1-16:0, 2-16:1) acyltransferase, ER membrane | diglyceride (1-16:0, 2-16:1) + phosphatidylethanolamine (1-18:0, 2-16:1) <=> triglyceride (1-16:0, 2-16:1, 3-16:1) + 1-acylglycerophosphoethanolamine (18:0) | erm | 2.3.1.158 | A0A1D8PCB0 | 22345606
PE (1-18:1, 2-16:1) diacylglycerol (1-16:0, 2-16:1) acyltransferase, ER membrane | diglyceride (1-16:0, 2-16:1) + phosphatidylethanolamine (1-18:1, 2-16:1) <=> triglyceride (1-16:0, 2-16:1, 3-16:1) + 1-acylglycerophosphoethanolamine (18:1) | erm | 2.3.1.158 | A0A1D8PCB0 | 22345606
PC (1-16:0, 2-16:1) diacylglycerol (1-16:0, 2-16:1) acyltransferase, ER membrane | diglyceride (1-16:0, 2-16:1) + phosphatidylcholine (1-16:0, 2-16:1) <=> triglyceride (1-16:0, 2-16:1, 3-16:1) + 1-acylglycerophosphocholine (16:0) | erm | 2.3.1.158 | A0A1D8PCB0 | 22345606
PC (1-16:1, 2-16:1) diacylglycerol (1-16:0, 2-16:1) acyltransferase, ER membrane | diglyceride (1-16:0, 2-16:1) + phosphatidylcholine (1-16:1, 2-16:1) <=> triglyceride (1-16:0, 2-16:1, 3-16:1) + 1-acylglycerophosphocholine (16:1) | erm | 2.3.1.158 | A0A1D8PCB0 | 22345606
PC (1-18:0, 2-16:1) diacylglycerol (1-16:0, 2-16:1) acyltransferase, ER membrane | diglyceride (1-16:0, 2-16:1) + phosphatidylcholine (1-18:0, 2-16:1) <=> triglyceride (1-16:0, 2-16:1, 3-16:1) + 1-acylglycerophosphocholine (18:0) | erm | 2.3.1.158 | A0A1D8PCB0 | 22345606
PC (1-18:1, 2-16:1) diacylglycerol (1-16:0, 2-16:1) acyltransferase, ER membrane | diglyceride (1-16:0, 2-16:1) + phosphatidylcholine (1-18:1, 2-16:1) <=> triglyceride (1-16:0, 2-16:1, 3-16:1) + 1-acylglycerophosphocholine (18:1) | erm | 2.3.1.158 | A0A1D8PCB0 | 22345606
PC (1-18:1, 2-18:1) diacylglycerol (1-16:0, 2-16:1) acyltransferase, ER membrane | diglyceride (1-16:0, 2-16:1) + phosphatidylcholine (1-18:1, 2-18:1) <=> triglyceride (1-16:0, 2-16:1, 3-18:1) + 1-acylglycerophosphocholine (18:1) | erm | 2.3.1.158 | A0A1D8PCB0 | 22345606
PE (1-16:0, 2-18:1) diacylglycerol (1-16:0, 2-16:1) acyltransferase, ER membrane | diglyceride (1-16:0, 2-16:1) + phosphatidylethanolamine (1-16:0, 2-18:1) <=> triglyceride (1-16:0, 2-16:1, 3-18:1) + 1-acylglycerophosphoethanolamine (16:0) | erm | 2.3.1.158 | A0A1D8PCB0 | 22345606
PE (1-16:1, 2-18:1) diacylglycerol (1-16:0, 2-16:1) acyltransferase, ER membrane | diglyceride (1-16:0, 2-16:1) + phosphatidylethanolamine (1-16:1, 2-18:1) <=> triglyceride (1-16:0, 2-16:1, 3-18:1) + 1-acylglycerophosphoethanolamine (16:1) | erm | 2.3.1.158 | A0A1D8PCB0 | 22345606
PE (1-18:0, 2-18:1) diacylglycerol (1-16:0, 2-16:1) acyltransferase, ER membrane | diglyceride (1-16:0, 2-16:1) + phosphatidylethanolamine (1-18:0, 2-18:1) <=> triglyceride (1-16:0, 2-16:1, 3-18:1) + 1-acylglycerophosphoethanolamine (18:0) | erm | 2.3.1.158 | A0A1D8PCB0 | 22345606
PE (1-18:1, 2-18:1) diacylglycerol (1-16:0, 2-16:1) acyltransferase, ER membrane | diglyceride (1-16:0, 2-16:1) + phosphatidylethanolamine (1-18:1, 2-18:1) <=> triglyceride (1-16:0, 2-16:1, 3-18:1) + 1-acylglycerophosphoethanolamine (18:1) | erm | 2.3.1.158 | A0A1D8PCB0 | 22345606
PC (1-16:0, 2-18:1) diacylglycerol (1-16:0, 2-16:1) acyltransferase, ER membrane | diglyceride (1-16:0, 2-16:1) + phosphatidylcholine (1-16:0, 2-18:1) <=> triglyceride (1-16:0, 2-16:1, 3-18:1) + 1-acylglycerophosphocholine (16:0) | erm | 2.3.1.158 | A0A1D8PCB0 | 22345606
PC (1-16:1, 2-18:1) diacylglycerol (1-16:0, 2-16:1) acyltransferase, ER membrane | diglyceride (1-16:0, 2-16:1) + phosphatidylcholine (1-16:1, 2-18:1) <=> triglyceride (1-16:0, 2-16:1, 3-18:1) + 1-acylglycerophosphocholine (16:1) | erm | 2.3.1.158 | A0A1D8PCB0 | 22345606
PC (1-18:0, 2-18:1) diacylglycerol (1-16:0, 2-16:1) acyltransferase, ER membrane | diglyceride (1-16:0, 2-16:1) + phosphatidylcholine (1-18:0, 2-18:1) <=> triglyceride (1-16:0, 2-16:1, 3-18:1) + 1-acylglycerophosphocholine (18:0) | erm | 2.3.1.158 | A0A1D8PCB0 | 22345606
PC (1-18:0, 2-16:1) diacylglycerol (1-16:1, 2-16:1) acyltransferase, ER membrane | diglyceride (1-16:1, 2-16:1) + phosphatidylcholine (1-18:0, 2-16:1) <=> triglyceride (1-16:1, 2-16:1, 3-16:1) + 1-acylglycerophosphocholine (18:0) | erm | 2.3.1.158 | A0A1D8PCB0 | 22345606
PE (1-16:0, 2-16:1) diacylglycerol (1-16:1, 2-16:1) acyltransferase, ER membrane | diglyceride (1-16:1, 2-16:1) + phosphatidylethanolamine (1-16:0, 2-16:1) <=> triglyceride (1-16:1, 2-16:1, 3-16:1) + 1-acylglycerophosphoethanolamine (16:0) | erm | 2.3.1.158 | A0A1D8PCB0 | 22345606
PE (1-16:1, 2-16:1) diacylglycerol (1-16:1, 2-16:1) acyltransferase, ER membrane | diglyceride (1-16:1, 2-16:1) + phosphatidylethanolamine (1-16:1, 2-16:1) <=> triglyceride (1-16:1, 2-16:1, 3-16:1) + 1-acylglycerophosphoethanolamine (16:1) | erm | 2.3.1.158 | A0A1D8PCB0 | 22345606
PE (1-18:0, 2-16:1) diacylglycerol (1-16:1, 2-16:1) acyltransferase, ER membrane | diglyceride (1-16:1, 2-16:1) + phosphatidylethanolamine (1-18:0, 2-16:1) <=> triglyceride (1-16:1, 2-16:1, 3-16:1) + 1-acylglycerophosphoethanolamine (18:0) | erm | 2.3.1.158 | A0A1D8PCB0 | 22345606
PE (1-18:1, 2-16:1) diacylglycerol (1-16:1, 2-16:1) acyltransferase, ER membrane | diglyceride (1-16:1, 2-16:1) + phosphatidylethanolamine (1-18:1, 2-16:1) <=> triglyceride (1-16:1, 2-16:1, 3-16:1) + 1-acylglycerophosphoethanolamine (18:1) | erm | 2.3.1.158 | A0A1D8PCB0 | 22345606
PC (1-16:0, 2-16:1) diacylglycerol (1-16:1, 2-16:1) acyltransferase, ER membrane | diglyceride (1-16:1, 2-16:1) + phosphatidylcholine (1-16:0, 2-16:1) <=> triglyceride (1-16:1, 2-16:1, 3-16:1) + 1-acylglycerophosphocholine (16:0) | erm | 2.3.1.158 | A0A1D8PCB0 | 22345606
PC (1-16:1, 2-16:1) diacylglycerol (1-16:1, 2-16:1) acyltransferase, ER membrane | diglyceride (1-16:1, 2-16:1) + phosphatidylcholine (1-16:1, 2-16:1) <=> triglyceride (1-16:1, 2-16:1, 3-16:1) + 1-acylglycerophosphocholine (16:1) | erm | 2.3.1.158 | A0A1D8PCB0 | 22345606
PC (1-18:1, 2-16:1) diacylglycerol (1-16:1, 2-16:1) acyltransferase, ER membrane | diglyceride (1-16:1, 2-16:1) + phosphatidylcholine (1-18:1, 2-16:1) <=> triglyceride (1-16:1, 2-16:1, 3-16:1) + 1-acylglycerophosphocholine (18:1) | erm | 2.3.1.158 | A0A1D8PCB0 | 22345606
PC (1-18:1, 2-18:1) diacylglycerol (1-16:1, 2-16:1) acyltransferase, ER membrane | diglyceride (1-16:1, 2-16:1) + phosphatidylcholine (1-18:1, 2-18:1) <=> triglyceride (1-16:1, 2-16:1, 3-18:1) + 1-acylglycerophosphocholine (18:1) | erm | 2.3.1.158 | A0A1D8PCB0 | 22345606
PE (1-16:0, 2-18:1) diacylglycerol (1-16:1, 2-16:1) acyltransferase, ER membrane | diglyceride (1-16:1, 2-16:1) + phosphatidylethanolamine (1-16:0, 2-18:1) <=> triglyceride (1-16:1, 2-16:1, 3-18:1) + 1-acylglycerophosphoethanolamine (16:0) | erm | 2.3.1.158 | A0A1D8PCB0 | 22345606
PE (1-16:1, 2-18:1) diacylglycerol (1-16:1, 2-16:1) acyltransferase, ER membrane | diglyceride (1-16:1, 2-16:1) + phosphatidylethanolamine (1-16:1, 2-18:1) <=> triglyceride (1-16:1, 2-16:1, 3-18:1) + 1-acylglycerophosphoethanolamine (16:1) | erm | 2.3.1.158 | A0A1D8PCB0 | 22345606
PE (1-18:0, 2-18:1) diacylglycerol (1-16:1, 2-16:1) acyltransferase, ER membrane | diglyceride (1-16:1, 2-16:1) + phosphatidylethanolamine (1-18:0, 2-18:1) <=> triglyceride (1-16:1, 2-16:1, 3-18:1) + 1-acylglycerophosphoethanolamine (18:0) | erm | 2.3.1.158 | A0A1D8PCB0 | 22345606
PE (1-18:1, 2-18:1) diacylglycerol (1-16:1, 2-16:1) acyltransferase, ER membrane | diglyceride (1-16:1, 2-16:1) + phosphatidylethanolamine (1-18:1, 2-18:1) <=> triglyceride (1-16:1, 2-16:1, 3-18:1) + 1-acylglycerophosphoethanolamine (18:1) | erm | 2.3.1.158 | A0A1D8PCB0 | 22345606
PC (1-16:0, 2-18:1) diacylglycerol (1-16:1, 2-16:1) acyltransferase, ER membrane | diglyceride (1-16:1, 2-16:1) + phosphatidylcholine (1-16:0, 2-18:1) <=> triglyceride (1-16:1, 2-16:1, 3-18:1) + 1-acylglycerophosphocholine (16:0) | erm | 2.3.1.158 | A0A1D8PCB0 | 22345606
PC (1-16:1, 2-18:1) diacylglycerol (1-16:1, 2-16:1) acyltransferase, ER membrane | diglyceride (1-16:1, 2-16:1) + phosphatidylcholine (1-16:1, 2-18:1) <=> triglyceride (1-16:1, 2-16:1, 3-18:1) + 1-acylglycerophosphocholine (16:1) | erm | 2.3.1.158 | A0A1D8PCB0 | 22345606
PC (1-18:0, 2-18:1) diacylglycerol (1-16:1, 2-16:1) acyltransferase, ER membrane | diglyceride (1-16:1, 2-16:1) + phosphatidylcholine (1-18:0, 2-18:1) <=> triglyceride (1-16:1, 2-16:1, 3-18:1) + 1-acylglycerophosphocholine (18:0) | erm | 2.3.1.158 | A0A1D8PCB0 | 22345606
PC (1-18:0, 2-16:1) diacylglycerol (1-18:0, 2-16:1) acyltransferase, ER membrane | diglyceride (1-18:0, 2-16:1) + phosphatidylcholine (1-18:0, 2-16:1) <=> triglyceride (1-18:0, 2-16:1, 3-16:1) + 1-acylglycerophosphocholine (18:0) | erm | 2.3.1.158 | A0A1D8PCB0 | 22345606
PE (1-16:0, 2-16:1) diacylglycerol (1-18:0, 2-16:1) acyltransferase, ER membrane | diglyceride (1-18:0, 2-16:1) + phosphatidylethanolamine (1-16:0, 2-16:1) <=> triglyceride (1-18:0, 2-16:1, 3-16:1) + 1-acylglycerophosphoethanolamine (16:0) | erm | 2.3.1.158 | A0A1D8PCB0 | 22345606
PE (1-16:1, 2-16:1) diacylglycerol (1-18:0, 2-16:1) acyltransferase, ER membrane | diglyceride (1-18:0, 2-16:1) + phosphatidylethanolamine (1-16:1, 2-16:1) <=> triglyceride (1-18:0, 2-16:1, 3-16:1) + 1-acylglycerophosphoethanolamine (16:1) | erm | 2.3.1.158 | A0A1D8PCB0 | 22345606
PE (1-18:0, 2-16:1) diacylglycerol (1-18:0, 2-16:1) acyltransferase, ER membrane | diglyceride (1-18:0, 2-16:1) + phosphatidylethanolamine (1-18:0, 2-16:1) <=> triglyceride (1-18:0, 2-16:1, 3-16:1) + 1-acylglycerophosphoethanolamine (18:0) | erm | 2.3.1.158 | A0A1D8PCB0 | 22345606
PE (1-18:1, 2-16:1) diacylglycerol (1-18:0, 2-16:1) acyltransferase, ER membrane | diglyceride (1-18:0, 2-16:1) + phosphatidylethanolamine (1-18:1, 2-16:1) <=> triglyceride (1-18:0, 2-16:1, 3-16:1) + 1-acylglycerophosphoethanolamine (18:1) | erm | 2.3.1.158 | A0A1D8PCB0 | 22345606
PC (1-16:0, 2-16:1) diacylglycerol (1-18:0, 2-16:1) acyltransferase, ER membrane | diglyceride (1-18:0, 2-16:1) + phosphatidylcholine (1-16:0, 2-16:1) <=> triglyceride (1-18:0, 2-16:1, 3-16:1) + 1-acylglycerophosphocholine (16:0) | erm | 2.3.1.158 | A0A1D8PCB0 | 22345606
PC (1-16:1, 2-16:1) diacylglycerol (1-18:0, 2-16:1) acyltransferase, ER membrane | diglyceride (1-18:0, 2-16:1) + phosphatidylcholine (1-16:1, 2-16:1) <=> triglyceride (1-18:0, 2-16:1, 3-16:1) + 1-acylglycerophosphocholine (16:1) | erm | 2.3.1.158 | A0A1D8PCB0 | 22345606
PC (1-18:1, 2-16:1) diacylglycerol (1-18:0, 2-16:1) acyltransferase, ER membrane | diglyceride (1-18:0, 2-16:1) + phosphatidylcholine (1-18:1, 2-16:1) <=> triglyceride (1-18:0, 2-16:1, 3-16:1) + 1-acylglycerophosphocholine (18:1) | erm | 2.3.1.158 | A0A1D8PCB0 | 22345606
PC (1-18:1, 2-18:1) diacylglycerol (1-18:0, 2-16:1) acyltransferase, ER membrane | diglyceride (1-18:0, 2-16:1) + phosphatidylcholine (1-18:1, 2-18:1) <=> triglyceride (1-18:0, 2-16:1, 3-18:1) + 1-acylglycerophosphocholine (18:1) | erm | 2.3.1.158 | A0A1D8PCB0 | 22345606
PE (1-16:0, 2-18:1) diacylglycerol (1-18:0, 2-16:1) acyltransferase, ER membrane | diglyceride (1-18:0, 2-16:1) + phosphatidylethanolamine (1-16:0, 2-18:1) <=> triglyceride (1-18:0, 2-16:1, 3-18:1) + 1-acylglycerophosphoethanolamine (16:0) | erm | 2.3.1.158 | A0A1D8PCB0 | 22345606
PE (1-16:1, 2-18:1) diacylglycerol (1-18:0, 2-16:1) acyltransferase, ER membrane | diglyceride (1-18:0, 2-16:1) + phosphatidylethanolamine (1-16:1, 2-18:1) <=> triglyceride (1-18:0, 2-16:1, 3-18:1) + 1-acylglycerophosphoethanolamine (16:1) | erm | 2.3.1.158 | A0A1D8PCB0 | 22345606
PE (1-18:0, 2-18:1) diacylglycerol (1-18:0, 2-16:1) acyltransferase, ER membrane | diglyceride (1-18:0, 2-16:1) + phosphatidylethanolamine (1-18:0, 2-18:1) <=> triglyceride (1-18:0, 2-16:1, 3-18:1) + 1-acylglycerophosphoethanolamine (18:0) | erm | 2.3.1.158 | A0A1D8PCB0 | 22345606
PE (1-18:1, 2-18:1) diacylglycerol (1-18:0, 2-16:1) acyltransferase, ER membrane | diglyceride (1-18:0, 2-16:1) + phosphatidylethanolamine (1-18:1, 2-18:1) <=> triglyceride (1-18:0, 2-16:1, 3-18:1) + 1-acylglycerophosphoethanolamine (18:1) | erm | 2.3.1.158 | A0A1D8PCB0 | 22345606
PC (1-16:0, 2-18:1) diacylglycerol (1-18:0, 2-16:1) acyltransferase, ER membrane | diglyceride (1-18:0, 2-16:1) + phosphatidylcholine (1-16:0, 2-18:1) <=> triglyceride (1-18:0, 2-16:1, 3-18:1) + 1-acylglycerophosphocholine (16:0) | erm | 2.3.1.158 | A0A1D8PCB0 | 22345606
PC (1-16:1, 2-18:1) diacylglycerol (1-18:0, 2-16:1) acyltransferase, ER membrane | diglyceride (1-18:0, 2-16:1) + phosphatidylcholine (1-16:1, 2-18:1) <=> triglyceride (1-18:0, 2-16:1, 3-18:1) + 1-acylglycerophosphocholine (16:1) | erm | 2.3.1.158 | A0A1D8PCB0 | 22345606
PC (1-18:0, 2-18:1) diacylglycerol (1-18:0, 2-16:1) acyltransferase, ER membrane | diglyceride (1-18:0, 2-16:1) + phosphatidylcholine (1-18:0, 2-18:1) <=> triglyceride (1-18:0, 2-16:1, 3-18:1) + 1-acylglycerophosphocholine (18:0) | erm | 2.3.1.158 | A0A1D8PCB0 | 22345606
PC (1-18:0, 2-16:1) diacylglycerol (1-18:1, 2-16:1) acyltransferase, ER membrane | diglyceride (1-18:1, 2-16:1) + phosphatidylcholine (1-18:0, 2-16:1) <=> triglyceride (1-18:1, 2-16:1, 3-16:1) + 1-acylglycerophosphocholine (18:0) | erm | 2.3.1.158 | A0A1D8PCB0 | 22345606
PE (1-16:0, 2-16:1) diacylglycerol (1-18:1, 2-16:1) acyltransferase, ER membrane | diglyceride (1-18:1, 2-16:1) + phosphatidylethanolamine (1-16:0, 2-16:1) <=> triglyceride (1-18:1, 2-16:1, 3-16:1) + 1-acylglycerophosphoethanolamine (16:0) | erm | 2.3.1.158 | A0A1D8PCB0 | 22345606
PE (1-16:1, 2-16:1) diacylglycerol (1-18:1, 2-16:1) acyltransferase, ER membrane | diglyceride (1-18:1, 2-16:1) + phosphatidylethanolamine (1-16:1, 2-16:1) <=> triglyceride (1-18:1, 2-16:1, 3-16:1) + 1-acylglycerophosphoethanolamine (16:1) | erm | 2.3.1.158 | A0A1D8PCB0 | 22345606
PE (1-18:0, 2-16:1) diacylglycerol (1-18:1, 2-16:1) acyltransferase, ER membrane | diglyceride (1-18:1, 2-16:1) + phosphatidylethanolamine (1-18:0, 2-16:1) <=> triglyceride (1-18:1, 2-16:1, 3-16:1) + 1-acylglycerophosphoethanolamine (18:0) | erm | 2.3.1.158 | A0A1D8PCB0 | 22345606
PE (1-18:1, 2-16:1) diacylglycerol (1-18:1, 2-16:1) acyltransferase, ER membrane | diglyceride (1-18:1, 2-16:1) + phosphatidylethanolamine (1-18:1, 2-16:1) <=> triglyceride (1-18:1, 2-16:1, 3-16:1) + 1-acylglycerophosphoethanolamine (18:1) | erm | 2.3.1.158 | A0A1D8PCB0 | 22345606
PC (1-16:0, 2-16:1) diacylglycerol (1-18:1, 2-16:1) acyltransferase, ER membrane | diglyceride (1-18:1, 2-16:1) + phosphatidylcholine (1-16:0, 2-16:1) <=> triglyceride (1-18:1, 2-16:1, 3-16:1) + 1-acylglycerophosphocholine (16:0) | erm | 2.3.1.158 | A0A1D8PCB0 | 22345606
PC (1-16:1, 2-16:1) diacylglycerol (1-18:1, 2-16:1) acyltransferase, ER membrane | diglyceride (1-18:1, 2-16:1) + phosphatidylcholine (1-16:1, 2-16:1) <=> triglyceride (1-18:1, 2-16:1, 3-16:1) + 1-acylglycerophosphocholine (16:1) | erm | 2.3.1.158 | A0A1D8PCB0 | 22345606
PC (1-18:1, 2-16:1) diacylglycerol (1-18:1, 2-16:1) acyltransferase, ER membrane | diglyceride (1-18:1, 2-16:1) + phosphatidylcholine (1-18:1, 2-16:1) <=> triglyceride (1-18:1, 2-16:1, 3-16:1) + 1-acylglycerophosphocholine (18:1) | erm | 2.3.1.158 | A0A1D8PCB0 | 22345606
PC (1-18:1, 2-18:1) diacylglycerol (1-18:1, 2-16:1) acyltransferase, ER membrane | diglyceride (1-18:1, 2-16:1) + phosphatidylcholine (1-18:1, 2-18:1) <=> triglyceride (1-18:1, 2-16:1, 3-18:1) + 1-acylglycerophosphocholine (18:1) | erm | 2.3.1.158 | A0A1D8PCB0 | 22345606
PE (1-16:0, 2-18:1) diacylglycerol (1-18:1, 2-16:1) acyltransferase, ER membrane | diglyceride (1-18:1, 2-16:1) + phosphatidylethanolamine (1-16:0, 2-18:1) <=> triglyceride (1-18:1, 2-16:1, 3-18:1) + 1-acylglycerophosphoethanolamine (16:0) | erm | 2.3.1.158 | A0A1D8PCB0 | 22345606
PE (1-16:1, 2-18:1) diacylglycerol (1-18:1, 2-16:1) acyltransferase, ER membrane | diglyceride (1-18:1, 2-16:1) + phosphatidylethanolamine (1-16:1, 2-18:1) <=> triglyceride (1-18:1, 2-16:1, 3-18:1) + 1-acylglycerophosphoethanolamine (16:1) | erm | 2.3.1.158 | A0A1D8PCB0 | 22345606
PE (1-18:0, 2-18:1) diacylglycerol (1-18:1, 2-16:1) acyltransferase, ER membrane | diglyceride (1-18:1, 2-16:1) + phosphatidylethanolamine (1-18:0, 2-18:1) <=> triglyceride (1-18:1, 2-16:1, 3-18:1) + 1-acylglycerophosphoethanolamine (18:0) | erm | 2.3.1.158 | A0A1D8PCB0 | 22345606
PE (1-18:1, 2-18:1) diacylglycerol (1-18:1, 2-16:1) acyltransferase, ER membrane | diglyceride (1-18:1, 2-16:1) + phosphatidylethanolamine (1-18:1, 2-18:1) <=> triglyceride (1-18:1, 2-16:1, 3-18:1) + 1-acylglycerophosphoethanolamine (18:1) | erm | 2.3.1.158 | A0A1D8PCB0 | 22345606
PC (1-16:0, 2-18:1) diacylglycerol (1-18:1, 2-16:1) acyltransferase, ER membrane | diglyceride (1-18:1, 2-16:1) + phosphatidylcholine (1-16:0, 2-18:1) <=> triglyceride (1-18:1, 2-16:1, 3-18:1) + 1-acylglycerophosphocholine (16:0) | erm | 2.3.1.158 | A0A1D8PCB0 | 22345606
PC (1-16:1, 2-18:1) diacylglycerol (1-18:1, 2-16:1) acyltransferase, ER membrane | diglyceride (1-18:1, 2-16:1) + phosphatidylcholine (1-16:1, 2-18:1) <=> triglyceride (1-18:1, 2-16:1, 3-18:1) + 1-acylglycerophosphocholine (16:1) | erm | 2.3.1.158 | A0A1D8PCB0 | 22345606
PC (1-18:0, 2-18:1) diacylglycerol (1-18:1, 2-16:1) acyltransferase, ER membrane | diglyceride (1-18:1, 2-16:1) + phosphatidylcholine (1-18:0, 2-18:1) <=> triglyceride (1-18:1, 2-16:1, 3-18:1) + 1-acylglycerophosphocholine (18:0) | erm | 2.3.1.158 | A0A1D8PCB0 | 22345606
PC (1-18:0, 2-16:1) diacylglycerol (1-16:0, 2-18:1) acyltransferase, ER membrane | diglyceride (1-16:0, 2-18:1) + phosphatidylcholine (1-18:0, 2-16:1) <=> triglyceride (1-16:0, 2-18:1, 3-16:1) + 1-acylglycerophosphocholine (18:0) | erm | 2.3.1.158 | A0A1D8PCB0 | 22345606
PE (1-16:0, 2-16:1) diacylglycerol (1-16:0, 2-18:1) acyltransferase, ER membrane | diglyceride (1-16:0, 2-18:1) + phosphatidylethanolamine (1-16:0, 2-16:1) <=> triglyceride (1-16:0, 2-18:1, 3-16:1) + 1-acylglycerophosphoethanolamine (16:0) | erm | 2.3.1.158 | A0A1D8PCB0 | 22345606
PE (1-16:1, 2-16:1) diacylglycerol (1-16:0, 2-18:1) acyltransferase, ER membrane | diglyceride (1-16:0, 2-18:1) + phosphatidylethanolamine (1-16:1, 2-16:1) <=> triglyceride (1-16:0, 2-18:1, 3-16:1) + 1-acylglycerophosphoethanolamine (16:1) | erm | 2.3.1.158 | A0A1D8PCB0 | 22345606
PE (1-18:0, 2-16:1) diacylglycerol (1-16:0, 2-18:1) acyltransferase, ER membrane | diglyceride (1-16:0, 2-18:1) + phosphatidylethanolamine (1-18:0, 2-16:1) <=> triglyceride (1-16:0, 2-18:1, 3-16:1) + 1-acylglycerophosphoethanolamine (18:0) | erm | 2.3.1.158 | A0A1D8PCB0 | 22345606
PE (1-18:1, 2-16:1) diacylglycerol (1-16:0, 2-18:1) acyltransferase, ER membrane | diglyceride (1-16:0, 2-18:1) + phosphatidylethanolamine (1-18:1, 2-16:1) <=> triglyceride (1-16:0, 2-18:1, 3-16:1) + 1-acylglycerophosphoethanolamine (18:1) | erm | 2.3.1.158 | A0A1D8PCB0 | 22345606
PC (1-16:0, 2-16:1) diacylglycerol (1-16:0, 2-18:1) acyltransferase, ER membrane | diglyceride (1-16:0, 2-18:1) + phosphatidylcholine (1-16:0, 2-16:1) <=> triglyceride (1-16:0, 2-18:1, 3-16:1) + 1-acylglycerophosphocholine (16:0) | erm | 2.3.1.158 | A0A1D8PCB0 | 22345606
PC (1-16:1, 2-16:1) diacylglycerol (1-16:0, 2-18:1) acyltransferase, ER membrane | diglyceride (1-16:0, 2-18:1) + phosphatidylcholine (1-16:1, 2-16:1) <=> triglyceride (1-16:0, 2-18:1, 3-16:1) + 1-acylglycerophosphocholine (16:1) | erm | 2.3.1.158 | A0A1D8PCB0 | 22345606